AGORA2 Pseudomonas monteilii QM: Unassigned
Organism: Pseudomonas monteilii QM
5 reactions and 7 genes.
Reactions are grouped by the subsystem they have in other AGORA2 strains.

1. Propanoate:CoA ligase (AMP-forming) irreversible (r0318i)
   ATP + proton + Propionate -> Propinol adenylate + Diphosphate  (cytoplasm)
   Genes: g.24403.CDS.497 or g.24403.CDS.1136

2. Propinol Adenylate:Coa Ligase (AMP-Forming) Ec:6.2.1.17 Ec:6.2.1.1 (r0220)
   Propinol adenylate + Coenzyme A <-> AMP + proton + Propanoyl-CoA  (cytoplasm)
   Genes: g.24403.CDS.1136 or g.24403.CDS.497

3. ATP:(R)-Glycerate 3-Phosphotransferase Ec:2.7.1.31 (r0339)
   ATP + D-glycerate -> 3-Phospho-D-glycerate + ADP + proton  (cytoplasm)
   Genes: g.24403.CDS.923 or g.24403.CDS.4533 or g.24403.CDS.1181

4. Isocitrate:NADP+ Oxidoreductase (Decarboxylating) Ec:1.1.1.42 (r0422)
   Isocitrate + Nicotinamide adenine dinucleotide phosphate <-> oxalatosuccinate(3-) + proton + Nicotinamide adenine dinucleotide phosphate - reduced  (cytoplasm)
   Genes: g.24403.CDS.411 or g.24403.CDS.985

5. Oxalosuccinate:NADP+ Oxidoreductase (Decarboxylating) Ec:1.1.1.42 (r0082)
   oxalatosuccinate(3-) + proton -> 2-Oxoglutarate + Carbon dioxide  (cytoplasm)
   Genes: g.24403.CDS.411 or g.24403.CDS.985

Genes: g.24403.CDS.411, g.24403.CDS.985, g.24403.CDS.1136, g.24403.CDS.497, g.24403.CDS.923, g.24403.CDS.4533, g.24403.CDS.1181